One subsystem of AGORA2 Klebsiella pneumoniae subsp pneumoniae LZ, a genome-scale metabolic model of Klebsiella pneumoniae subsp pneumoniae LZ, version 2.01: 26 reactions and 35 genes.
Reactions are grouped by the subsystem they have in other AGORA2 strains.

reaction | equation | compartment | EC | gene rule | PMID
1,4-beta-D-Glucan glucohydrolase | cellobiose + H2O → 2 D-glucose | cytoplasm | 3.2.1.21 | Y1W_RS0121325 or WP_004174521.1 or WP_002912825.1 or Y1W_RS0107775 or Y1W_RS0125750 | -
beta-glucosidase (methyl-alpha-D-glucoside) | H2O + alpha-Methyl-D-glucoside ⇌ D-glucose + methanol | cytoplasm | 3.2.1.21 | Y1W_RS0125750 or WP_004174521.1 or WP_002912825.1 or Y1W_RS0107775 or Y1W_RS0121325 | -
beta-glucosidase | H2O + beta-Methylglucoside ⇌ D-glucose + methanol | cytoplasm | 3.2.1.21 | Y1W_RS0121325 or Y1W_RS0125750 or WP_002912825.1 or WP_004174521.1 or Y1W_RS0107775 | -
Sucrose:sucrose 1F-beta-D-fructosyltransferase | 2 Sucrose ⇌ 1F-beta-D-Fructosylsucrose + D-glucose | cytoplasm | - | WP_002898217.1 or Y1W_RS0115140 | -
beta-glucoside kinase, cellobiose kinase | ATP + cellobiose → 6-Phospho-beta-D-glucosyl-(1,4)-D-glucose + ADP + H+ | cytoplasm | - | Y1W_RS0109825 or WP_004176573.1 | -
beta-fructofuranosidase | H2O + Sucrose 6-phosphate → D-Fructose + D-Glucose 6-phosphate | cytoplasm | 3.2.1.26 | - | -
alpha,alpha-trehalose-phosphate synthase (UDP-forming) | D-Glucose 6-phosphate + UDPglucose → H+ + alpha,alpha-Trehalose 6-phosphate + UDP | cytoplasm | 2.4.1.15 | Y1W_RS0106985 | -
trehalose-6-phosphate hydrolase | H2O + alpha,alpha-Trehalose 6-phosphate → D-Glucose 6-phosphate + D-glucose | cytoplasm | 3.2.1.93 | Y1W_RS0116165 | -
trehalose-phosphatase | H2O + alpha,alpha-Trehalose 6-phosphate → phosphate + Trehalose | cytoplasm | 3.1.3.12 | Y1W_RS0106990 or WP_016947109.1 | -
maltose trehalose isomerase | Trehalose ⇌ Maltose | cytoplasm | 5.4.99.16 | Y1W_RS0111965 | -
Amylomaltase (maltotriose) | Maltose + maltotriose → D-glucose + Maltotetraose | cytoplasm | 2.4.1.25 | Y1W_RS0101320 | -
Amylomaltase (maltotetraose) | Maltose + Maltotetraose → D-glucose + maltopentaose | cytoplasm | 2.4.1.25 | Y1W_RS0101320 | -
Amylomaltase (maltopentaose) | Maltose + maltopentaose → D-glucose + Maltohexaose | cytoplasm | 2.4.1.25 | Y1W_RS0101320 | -
Amylomaltase (maltohexaose) | Maltose + Maltohexaose → D-glucose + maltoheptaose | cytoplasm | 2.4.1.25 | Y1W_RS0101320 | -
Maltodextrin phosphorylase (maltoheptaose) | maltoheptaose + phosphate ⇌ D-Glucose 1-phosphate + Maltohexaose | cytoplasm | 2.4.1.1 | Y1W_RS0101315 or WP_016946113.1 | -
3 phospho D glyceroyl phosphate alpha D glucose 1 phosphate 6 phosphotransferase | 3-Phospho-D-glyceroyl phosphate + D-Glucose 1-phosphate → 3-Phospho-D-glycerate + Alpha-D-Glucose 1,6-bisphosphate | cytoplasm | - | Y1W_RS0121030 or Y1W_RS0120875 | -
D Glucose 1 phosphate D glucose 1 phosphate 6 phosphotransferase irreversible | 2 D-Glucose 1-phosphate + H+ → Alpha-D-Glucose 1,6-bisphosphate + D-glucose | cytoplasm | - | WP_016946690.1 | -
Maltodextrin phosphorylase (maltopentaose) | maltopentaose + phosphate ⇌ D-Glucose 1-phosphate + Maltotetraose | cytoplasm | 2.4.1.1 | Y1W_RS0101315 or WP_016946113.1 | -
Maltodextrin phosphorylase (maltohexaose) | Maltohexaose + phosphate ⇌ D-Glucose 1-phosphate + maltopentaose | cytoplasm | 2.4.1.1 | Y1W_RS0101315 or WP_016946113.1 | -
Alpha-Glucosidase | H2O + Maltose → 2 D-glucose | cytoplasm | 3.2.1.20 | Y1W_RS0124060 or WP_016947482.1 or Y1W_RS0108940 or WP_004147293.1 | -
maltose O-acetyltransferase | Acetyl-CoA + Maltose ⇌ Acetyl-maltose + CoA | cytoplasm | 2.3.1.79 | Y1W_RS0108445 or WP_002892030.1 | -
Alpha, Alpha-Trehalase | H2O + Trehalose → 2 D-glucose | cytoplasm | 3.2.1.28 | Y1W_RS0106530 or Y1W_RS0107240 | -
glycogen synthase (ADPGlc) | ADP alpha-D-glucoside(2-) → ADP + Glycogen + H+ | cytoplasm | 2.4.1.21 | Y1W_RS0101270 | -
glycogen phosphorylase | Glycogen + phosphate → D-Glucose 1-phosphate | cytoplasm | - | Y1W_RS0101315 or WP_016946113.1 or Y1W_RS0101275 or WP_002920561.1 | -
maltose-6-phosphate hydrolase | H2O + Maltose 6-phosphate → D-Glucose 6-phosphate + D-glucose | cytoplasm | 3.2.1.122 | Y1W_RS0101985 or Y1W_RS0109255 or Y1W_RS0105205 | -
UDPglucose Pyrophosphohydrolase | H2O + UDPglucose → D-Glucose 1-phosphate + 2 H+ + UMP | cytoplasm | 3.6.1.45, 3.6.1.8, 3.6.1.9 | Y1W_RS0108335 | -

Subsystem: Starch and sucrose metabolism